One subsystem of output_orthofinder_from_HS (PaulineGHG/aucomana), a genome-scale metabolic model of an organism or community that the file does not name: 5 reactions and 7 genes.

1. tagaturonate reductase
   NAD+ + D-altronate <-> H+ + NADH + D-tagaturonate  (cytosol)
   Genes: EC042_1654

2. glucuronate isomerase
   aldehydo-D-galacturonate <-> D-tagaturonate  (cytosol)
   Genes: EC042_3386

3. altronate dehydratase
   D-altronate -> H2O + 2-dehydro-3-deoxy-D-gluconate  (cytosol)
   Genes: EC042_3385 and EC042_4657

4. 2-dehydro-3-deoxygluconokinase
   2-dehydro-3-deoxy-D-gluconate + ATP -> H+ + 2-dehydro-3-deoxy-D-gluconate 6-phosphate + ADP  (cytosol)
   Genes: EC042_3821

5. 2-dehydro-3-deoxyphosphogluconate aldolase/4-hydroxy-2-oxoglutarate aldolase
   2-dehydro-3-deoxy-D-gluconate 6-phosphate -> pyruvate + D-glyceraldehyde 3-phosphate  (cytosol)
   Genes: (EC042_2017) or (EC042_4049)

Subsystem: D-galacturonate degradation I